PlantCoreMetabolism v2.0.0 (sshameer/Sorghum): adenosinenucleotidesless thanigreater thandenovoless than/igreater thanbiosynthesis
Organism: an organism or community that the file does not name
7 reactions.

reaction | equation | compartment | EC | gene rule | PMID
ADENYL_KIN_RXN_c: ADENYL-KIN-RXN:Adenylate kinase | 0.35 aATP + 0.65 H+ + 0.65 ATP + AMP <-> ADP + aADP | cytoplasm | 2.7.4.3 | - | -
ADENYL_KIN_RXN_p: ADENYL-KIN-RXN:Adenylate kinase | 0.1 aATP + AMP + 0.9 ATP + 0.3 H+ <-> 0.4 aADP + 1.6 ADP | plastid | 2.7.4.3 | - | -
ADPREDUCT_RXN_p: ADPREDUCT-RXN:NIL | 0.8 ADP + Reduced thioredoxin + 0.2 aADP + 0.01 H+ -> Oxidized thioredoxin + 0.79 dADP + H2O + 0.21 dADP | plastid | 1.17.4.1 | - | -
DADPKIN_RXN_p: DADPKIN-RXN:NIL | 0.1 aATP + 0.79 dADP + 0.9 ATP + 0.21 dADP + 0.1 H+ -> 0.21 dATP + 0.79 dATP + 0.8 ADP + 0.2 aADP | plastid | 2.7.4.6 | - | -
ADENYL_KIN_RXN_m: ADENYL-KIN-RXN:Adenylate kinase | 0.1 aATP + 0.9 ATP + AMP + 0.3 H+ <-> 0.4 aADP + 1.6 ADP | mitochondrion | 2.7.4.3 | - | -
ADENYLOSUCCINATE_SYNTHASE_RXN_p: ADENYLOSUCCINATE-SYNTHASE-RXN:adenylosuccinate synthetase | 0.1 aGTP + IMP + L-ASPARTATE + 0.9 GTP -> Adenylosuccinate + 0.2 GDP + 1.3 H+ + Pi + 0.8 aGDP | plastid | 6.3.4.4 | - | -
AMPSYN_RXN_p: AMPSYN-RXN:Adenylosuccinate lyase | Adenylosuccinate -> AMP + Fumarate | plastid | 4.3.2.2 | - | -